One subsystem of SRR9206458.asm1 (Gibbons-Lab/2021_microbiome_course_data), a genome-scale metabolic model of an organism or community that the file does not name: 13 reactions and 12 genes.
The model file names no subsystems; reactions are grouped by the subsystem or pathway that their identifiers have in BiGG, VMH, KEGG or MetaCyc, so a group may be only a fragment of its pathway.

1. Dihydroxy acid dehydratase  2 3 dihydroxy 3 methylpentanoate
   (R)-2,3-Dihydroxy-3-methylpentanoate => R 2 Oxo 3 methylpentanoate + H2O  (cytosol)
   Genes: k141_60_31

2. Isoleucine dehydrogenase, EC 1.4.1.20, 1.4.1.9
   H2O + L-Isoleucine + NAD+ <=> R 2 Oxo 3 methylpentanoate + H+ + NADH + Ammonium  (cytosol)

3. Imidazole glycerol 3 phosphate synthase, EC 2.4.2.-, 4.1.3.-
   L-Glutamine + 5-[(5-phospho-1-deoxyribulos-1-ylamino)methylideneamino]-1-(5-phosphoribosyl)imidazole-4-carboxamide => 5-Amino-1-(5-Phospho-D-ribosyl)imidazole-4-carboxamide + D-erythro-1-(Imidazol-4-yl)glycerol 3-phosphate + L-Glutamate + H+  (cytosol)
   Genes: k141_34_34 or (k141_34_32 and k141_34_34)

4. Imidazoleglycerol phosphate dehydratase, EC 4.2.1.19
   D-erythro-1-(Imidazol-4-yl)glycerol 3-phosphate => H2O + 3-(Imidazol-4-yl)-2-oxopropyl phosphate  (cytosol)
   Genes: k141_34_31

5. Histidinol phosphate transaminase, EC 2.6.1.9
   L-Glutamate + 3-(Imidazol-4-yl)-2-oxopropyl phosphate <=> 2-Oxoglutarate + L-Histidinol phosphate  (cytosol)
   Genes: k141_34_30

6. Ornithine transaminase, EC 2.6.1.13
   2-Oxoglutarate + L Ornithine => L-Glutamate 5-semialdehyde + L-Glutamate  (cytosol)
   Genes: k141_51_142

7. Imidazolonepropionase, EC 3.5.2.7
   4-Imidazolone-5-propanoate + H2O => N-Formimidoyl-L-glutamate  (cytosol)
   Genes: k141_35_16

8. Ornithine carbamoyltransferase, EC 2.1.3.3
   Carbamoyl phosphate + L Ornithine <=> L-Citrulline + H+ + Phosphate  (cytosol)
   Genes: k141_25_3

9. Phosphoribosyl AMP cyclohydrolase, EC 3.5.4.19
   H2O + 1-(5-Phosphoribosyl)-AMP => 1-(5-Phosphoribosyl)-5-[(5-phosphoribosylamino)methylideneamino]imidazole-4-carboxamide  (cytosol)
   Genes: k141_34_35

10. Tryptophanase  L cysteine, EC 4.4.1.1, 4.4.1.28, 4.4.1.8
   L-Cysteine + H2O => Hydrogen sulfide + Ammonium + Pyruvate  (cytosol)
   Genes: k141_46_125

11. 2 keto 4 methylthiobutyrate transamination
   2-keto-4-methylthiobutyrate + L-Aspartate => L-Methionine + Oxaloacetate  (cytosol)
   Genes: k141_35_40

12. L methionine S oxide reductase  H2O2
   Hydrogen peroxide + L-Methionine => H2O + L Methionine S oxide  (cytosol)
   Genes: k141_35_17

13. L methionine S oxide reductase  trdrd, EC 1.8.4.13, 1.8.4.14
   L Methionine S oxide + Reduced thioredoxin => H2O + L-Methionine + Oxidized thioredoxin  (cytosol)
   Genes: k141_35_17

Genes: k141_60_31, k141_34_30, k141_34_34, k141_34_32, k141_34_31, k141_35_16, k141_35_17, k141_25_3, k141_51_142, k141_34_35, k141_46_125, k141_35_40

Subsystem: Amino acids and related molecules